One subsystem of Shewanella_baltica_S5_bc05_testmultiplegenomes (TheMEMOLab/SalmonMicrobialGenomeAtlas_SMGA), a genome-scale metabolic model of Shewanella baltica: 19 reactions and 18 genes.
The model file names no subsystems; reactions are grouped by the subsystem or pathway that their identifiers have in BiGG, VMH, KEGG or MetaCyc, so a group may be only a fragment of its pathway.

1. acetyl CoA propanoyl CoA 2 C acetyltransferase, EC 2.3.1.16, 2.3.1.9
   Acetyl-CoA + Propanoyl-CoA ⇌ CoA + 2-Methyl-3-acetoacetyl-CoA  (cytosol)
   Genes: Shewanella_baltica_S5_bc05__testmultiplegenomes.RAST.CDS.17 or Shewanella_baltica_S5_bc05__testmultiplegenomes.RAST.CDS.2856

2. 2S 3S 3 hydroxy 2 methylbutanoyl CoA NAD plus oxidoreductase, EC 1.1.1.178, 1.1.1.35
   NAD+ + (S)-3-Hydroxy-2-methylbutyryl-CoA ⇌ H+ + NADH + 2-Methyl-3-acetoacetyl-CoA  (cytosol)
   Genes: Shewanella_baltica_S5_bc05__testmultiplegenomes.RAST.CDS.18 or Shewanella_baltica_S5_bc05__testmultiplegenomes.RAST.CDS.2855

3. L leucine NAD plus oxidoreductase deaminating, EC 1.4.1.9
   H2O + NAD+ + L-Leucine ⇌ H+ + Ammonium + NADH + 4-Methyl-2-oxopentanoate  (cytosol)
   Genes: Shewanella_baltica_S5_bc05__testmultiplegenomes.RAST.CDS.2572

4. L Leucine 2 oxoglutarate aminotransferase, EC 2.6.1.42, 2.6.1.6, 2.6.1.67
   2-Oxoglutarate + L-Leucine ⇌ L-Glutamate + 4-Methyl-2-oxopentanoate  (cytosol)
   Genes: Shewanella_baltica_S5_bc05__testmultiplegenomes.RAST.CDS.316

5. R07601, EC 1.2.4.4
   H+ + Thiamine diphosphate + 4-Methyl-2-oxopentanoate → CO2 + 3-Methyl-1-hydroxybutyl-TPP  (cytosol)
   Genes: Shewanella_baltica_S5_bc05__testmultiplegenomes.RAST.CDS.2171 and (Shewanella_baltica_S5_bc05__testmultiplegenomes.RAST.CDS.2169 or Shewanella_baltica_S5_bc05__testmultiplegenomes.RAST.CDS.2170)

6. L Valine 2 oxoglutarate aminotransferase, EC 2.6.1.42, 2.6.1.6
   2-Oxoglutarate + L-Valine ⇌ L-Glutamate + 3-Methyl-2-oxobutanoate  (cytosol)
   Genes: Shewanella_baltica_S5_bc05__testmultiplegenomes.RAST.CDS.316

7. L Valine NAD plus oxidoreductasedeaminating, EC 1.4.1.-, 1.4.1.23, 1.4.1.9
   H2O + NAD+ + L-Valine ⇌ H+ + Ammonium + NADH + 3-Methyl-2-oxobutanoate  (cytosol)
   Genes: Shewanella_baltica_S5_bc05__testmultiplegenomes.RAST.CDS.2572

8. R07599, EC 1.2.4.4
   H+ + Thiamine diphosphate + 3-Methyl-2-oxobutanoate → CO2 + 2m1hptpp  (cytosol)
   Genes: (Shewanella_baltica_S5_bc05__testmultiplegenomes.RAST.CDS.2170 or Shewanella_baltica_S5_bc05__testmultiplegenomes.RAST.CDS.2169) and Shewanella_baltica_S5_bc05__testmultiplegenomes.RAST.CDS.2171

9. R07600, EC 1.2.4.4
   Lipoamide + 2m1hptpp ⇌ Thiamine diphosphate + S-(2-Methylpropanoyl)-dihydrolipoamide  (cytosol)
   Genes: Shewanella_baltica_S5_bc05__testmultiplegenomes.RAST.CDS.2171 and (Shewanella_baltica_S5_bc05__testmultiplegenomes.RAST.CDS.2169 or Shewanella_baltica_S5_bc05__testmultiplegenomes.RAST.CDS.2170)

10. 2 methylpropanoyl CoA enzyme N6 dihydrolipoyllysine S 2 methylpropanoyltransferase, EC 2.3.1.168
   Dihydrolipoamide + Isobutyryl-CoA ⇌ CoA + S-(2-Methylpropanoyl)-dihydrolipoamide  (cytosol)
   Genes: Shewanella_baltica_S5_bc05__testmultiplegenomes.RAST.CDS.2172

11. R07603, EC 1.2.4.4
   H+ + Thiamine diphosphate + (S)-3-Methyl-2-oxopentanoate → CO2 + 2m1hbtpp  (cytosol)
   Genes: Shewanella_baltica_S5_bc05__testmultiplegenomes.RAST.CDS.2171 and (Shewanella_baltica_S5_bc05__testmultiplegenomes.RAST.CDS.2170 or Shewanella_baltica_S5_bc05__testmultiplegenomes.RAST.CDS.2169)

12. L Isoleucine 2 oxoglutarate aminotransferase, EC 2.6.1.42
   2-Oxoglutarate + L-Isoleucine ⇌ L-Glutamate + (S)-3-Methyl-2-oxopentanoate  (cytosol)
   Genes: Shewanella_baltica_S5_bc05__testmultiplegenomes.RAST.CDS.316

13. S 3 Hydroxy 3 methylglutaryl CoA hydro lyase trans 3 methylglutaconyl CoA forming, EC 4.2.1.18
   Hydroxymethylglutaryl CoA ⇌ H2O + 3-Methylglutaconyl-CoA  (cytosol)
   Genes: Shewanella_baltica_S5_bc05__testmultiplegenomes.RAST.CDS.2985

14. 3 methylbutanoyl CoA acceptor 2 3 oxidoreductase, EC 1.3.8.4, 1.3.99.10, 1.3.99.3
   FADH2 + 3-Methylbut-2-enoyl-CoA → H+ + FAD + Isovaleryl-CoA  (cytosol)
   Genes: Shewanella_baltica_S5_bc05__testmultiplegenomes.RAST.CDS.2983

15. 3 Methylcrotonoyl CoA carbon dioxide ligase ADP forming, EC 6.4.1.4
   ATP + Bicarbonate + 3-Methylbut-2-enoyl-CoA → H+ + ADP + Phosphate + 3-Methylglutaconyl-CoA  (cytosol)
   Genes: Shewanella_baltica_S5_bc05__testmultiplegenomes.RAST.CDS.2986 or Shewanella_baltica_S5_bc05__testmultiplegenomes.RAST.CDS.2984

16. L Alanine 3 oxopropanoate aminotransferase, EC 2.6.1.18
   L-Alanine + 2-Methyl-3-oxopropanoate ⇌ Pyruvate + 3aib_L  (cytosol)
   Genes: Shewanella_baltica_S5_bc05__testmultiplegenomes.RAST.CDS.3341

17. 2S 3S 3 Hydroxy 2 methylbutanoyl CoA hydro liase, EC 4.2.1.17
   (S)-3-Hydroxy-2-methylbutyryl-CoA ⇌ H2O + Trans-2-Methylbut-2-enoyl-CoA  (cytosol)
   Genes: Shewanella_baltica_S5_bc05__testmultiplegenomes.RAST.CDS.561 or Shewanella_baltica_S5_bc05__testmultiplegenomes.RAST.CDS.18 or Shewanella_baltica_S5_bc05__testmultiplegenomes.RAST.CDS.2855 or Shewanella_baltica_S5_bc05__testmultiplegenomes.RAST.CDS.3741

18. S 3 Hydroxyisobutyryl CoA hydro lyase, EC 4.2.1.17
   H2O + 2-Methylprop-2-enoyl-CoA ⇌ (S)-3-Hydroxyisobutyryl-CoA  (cytosol)
   Genes: Shewanella_baltica_S5_bc05__testmultiplegenomes.RAST.CDS.561 or Shewanella_baltica_S5_bc05__testmultiplegenomes.RAST.CDS.3741 or Shewanella_baltica_S5_bc05__testmultiplegenomes.RAST.CDS.2855 or Shewanella_baltica_S5_bc05__testmultiplegenomes.RAST.CDS.18

19. S 3 Hydroxyisobutyryl CoA hydrolase, EC 3.1.2.4
   H2O + (S)-3-Hydroxyisobutyryl-CoA → H+ + CoA + 3-Hydroxy-2-methylpropanoate  (cytosol)
   Genes: Shewanella_baltica_S5_bc05__testmultiplegenomes.RAST.CDS.1521

Subsystem: Valine, leucine and isoleucine degradation